Biotin metabolism - Pseudomonas sp. CCOS 191
KEGG pathway psec00780
Organism: Pseudomonas sp. CCOS 191 (Prokaryotes > Bacteria > other Gammaproteobacteria > Pseudomonas)
The steps and any description are KEGG's general ones. This genome's genes are matched to them by orthology.
Class: Metabolism > Metabolism of cofactors and vitamins

Biotin (vitamin H or vitamin B7) is the essential cofactor of biotin-dependent carboxylases, such as pyruvate carboxylase and acetyl-CoA carboxylase. Mammals cannot synthesize biotin, while in bacteria, fungi, and plants it is synthesized from pimelate thioester through different pathways. In E. coli and many organisms, pimelate thioester is derived from malonyl-ACP. The pathway starts with the methylation to malonyl-ACP methyl ester, followed by the fatty acid chain elongation cycle to form pimeloyl-ACP methyl ester, which is then demethylated to form pimeloyl-ACP. Pimeloyl-ACP is converted to biotin through the final four steps in the biotin bicyclic ring assembly, which are conserved among biotin-producing organisms. In B. subtilis, biotin is derived from pimeloyl-ACP formed by oxidative cleavage of long-chain acyl-ACPs. Some bacteria synthesize biotin from pimeloyl-CoA derived from pimelate. Biotin is covalently attached to biotin-dependent carboxylase by biotin protein ligase, also known as holocarboxylase synthase in mammals, to form an active holocarboxylase. After degradation of the biotinylated carboxylase into biocytin, it is further degraded by biotinidase to release free biotin, which is recycled in holocarboxylase synthesis. Biotin is catabolized by beta-oxidation of the valeric acid side chain or oxidation of sulfur in the heterocyclic ring.

Biotin biosynthesis, pimeloyl-ACP/CoA => biotin (module M00123, complete in this genome):
(1) Pimeloyl-[acyl-carrier protein] => 8-Amino-7-oxononanoate. Pimeloyl-[acyl-carrier protein] + L-Alanine <=> 8-Amino-7-oxononanoate + Acyl-carrier protein + CO2 (R10124, EC 2.3.1.47). Catalysed by 8-amino-7-oxononanoate synthase: bioF (CCOS191_4961).
(2) New starting compound: Pimeloyl-CoA => 8-Amino-7-oxononanoate. Pimeloyl-CoA + L-Alanine <=> 8-Amino-7-oxononanoate + CoA + CO2 (R03210, EC 2.3.1.47). Catalysed by 8-amino-7-oxononanoate synthase: bioF.
(3) 8-Amino-7-oxononanoate => 7,8-Diaminononanoate. S-Adenosyl-L-methionine + 8-Amino-7-oxononanoate <=> S-Adenosyl-4-methylthio-2-oxobutanoate + 7,8-Diaminononanoate (R03231, EC 2.6.1.62). Catalysed by adenosylmethionine---8-amino-7-oxononanoate aminotransferase: bioA (CCOS191_0505).
(4) 7,8-Diaminononanoate => Dethiobiotin. ATP + 7,8-Diaminononanoate + CO2 <=> ADP + Orthophosphate + Dethiobiotin (R03182, EC 6.3.3.3). Catalysed by dethiobiotin synthetase: bioD (CCOS191_4958).
(5) Dethiobiotin => Biotin. Dethiobiotin + Sulfur donor + 2 S-Adenosyl-L-methionine + 2 e- + 2 H+ <=> Biotin + 2 L-Methionine + 2 5'-Deoxyadenosine (R01078, EC 2.8.1.6). Catalysed by biotin synthase: bioB (CCOS191_4962).

Pimeloyl-ACP biosynthesis, BioC-BioH pathway, malonyl-ACP => pimeloyl-ACP (module M00572, partly present):
(1) Malonyl-[acyl-carrier protein] => Malonyl-[acp] methyl ester. S-Adenosyl-L-methionine + Malonyl-[acyl-carrier protein] <=> S-Adenosyl-L-homocysteine + Malonyl-[acp] methyl ester (R09543, EC 2.1.1.197). Catalysed by malonyl-CoA O-methyltransferase: bioC (CCOS191_4959).
(2) Malonyl-[acp] methyl ester => 3-Ketoglutaryl-[acp] methyl ester. Malonyl-[acp] methyl ester + Malonyl-[acyl-carrier protein] <=> 3-Ketoglutaryl-[acp] methyl ester + CO2 + Acyl-carrier protein (R10115, EC 2.3.1.179, 2.3.1.41). Catalysed by 3-oxoacyl-[acyl-carrier-protein] synthase I: CCOS191_0401, fabB (CCOS191_1632); 3-oxoacyl-[acyl-carrier-protein] synthase II: fabF (CCOS191_3763), CCOS191_0398.
(3) 3-Ketoglutaryl-[acp] methyl ester => 3-Hydroxyglutaryl-[acp] methyl ester. 3-Ketoglutaryl-[acp] methyl ester + NADPH + H+ <=> 3-Hydroxyglutaryl-[acp] methyl ester + NADP+ (R10116, EC 1.1.1.100). Catalysed by 3-oxoacyl-[acyl-carrier protein] reductase: fabG2 (CCOS191_3765), CCOS191_2765, bdcA (CCOS191_3817), CCOS191_4011, fabG1 (CCOS191_0399), CCOS191_0793.
(4) 3-Hydroxyglutaryl-[acp] methyl ester => Enoylglutaryl-[acp] methyl ester. 3-Hydroxyglutaryl-[acp] methyl ester <=> Enoylglutaryl-[acp] methyl ester + H2O (R10117, EC 4.2.1.59). Catalysed by 3-hydroxyacyl-[acyl-carrier-protein] dehydratase: fabZ (CCOS191_1127).
(5) Enoylglutaryl-[acp] methyl ester => Glutaryl-[acp] methyl ester. Reaction R10118. No gene is listed for this step.
(6) Glutaryl-[acp] methyl ester => 3-Ketopimeloyl-[acp] methyl ester. Glutaryl-[acp] methyl ester + Malonyl-[acyl-carrier protein] <=> 3-Ketopimeloyl-[acp] methyl ester + CO2 + Acyl-carrier protein (R10119, EC 2.3.1.179, 2.3.1.41). Catalysed by 3-oxoacyl-[acyl-carrier-protein] synthase I: CCOS191_0401, fabB; 3-oxoacyl-[acyl-carrier-protein] synthase II: fabF, CCOS191_0398.
(7) 3-Ketopimeloyl-[acp] methyl ester => 3-Hydroxypimeloyl-[acp] methyl ester. 3-Ketopimeloyl-[acp] methyl ester + NADPH + H+ <=> 3-Hydroxypimeloyl-[acp] methyl ester + NADP+ (R10120, EC 1.1.1.100). Catalysed by 3-oxoacyl-[acyl-carrier protein] reductase: fabG2, CCOS191_2765, bdcA, CCOS191_4011, fabG1, CCOS191_0793.
(8) 3-Hydroxypimeloyl-[acp] methyl ester => Enoylpimeloyl-[acp] methyl ester. 3-Hydroxypimeloyl-[acp] methyl ester <=> Enoylpimeloyl-[acp] methyl ester + H2O (R10121, EC 4.2.1.59). Catalysed by 3-hydroxyacyl-[acyl-carrier-protein] dehydratase: fabZ.
(9) Enoylpimeloyl-[acp] methyl ester => Pimeloyl-[acyl-carrier protein] methyl ester. Reaction R10122. No gene is listed for this step.
(10) Pimeloyl-[acyl-carrier protein] methyl ester => Pimeloyl-[acyl-carrier protein]. Pimeloyl-[acyl-carrier protein] methyl ester + H2O <=> Pimeloyl-[acyl-carrier protein] + Methanol (R09725, EC 3.1.1.85). Catalysed by pimeloyl-[acyl-carrier protein] methyl ester esterase: CCOS191_4960.

Further reactions:
  8-Amino-7-(carboxyamino)nonanoate => Dethiobiotin. 8-Amino-7-(carboxyamino)nonanoate + ATP <=> Dethiobiotin + ADP + Orthophosphate (R12934, EC 6.3.3.3). Catalysed by dethiobiotin synthetase: bioD.
  Biotin => Biotinyl-5'-AMP. ATP + Biotin <=> Diphosphate + Biotinyl-5'-AMP (R01074, EC 6.3.4.15). Catalysed by BirA family transcriptional regulator, biotin operon repressor / biotin---[acetyl-CoA-carboxylase] ligase: birA (CCOS191_4885).
  Biotinyl-5'-AMP => Holo-[carboxylase]. Biotinyl-5'-AMP + Apo-[carboxylase] <=> AMP + Holo-[carboxylase] (R05145, EC 6.3.4.15). Catalysed by BirA family transcriptional regulator, biotin operon repressor / biotin---[acetyl-CoA-carboxylase] ligase: birA.

Modules complete in this genome:
  Biotin biosynthesis, pimeloyl-ACP/CoA => biotin (M00123)
